iCN718 strain model 470.2122: Fructose and mannose metabolism
Organism: Acinetobacter baumannii strain 470.2122
6 reactions and 16 genes.

1. Fructose-1-phosphate kinase (FRUK), EC 2.7.1.56
   ATP C10H12N5O13P3 + D-Fructose 1-phosphate -> ADP C10H12N5O10P2 + D-Fructose 1,6-bisphosphate + H+  (cytosol)
   Genes: ABAYE1613

2. D Fructose 1 phosphate D glyceraldehyde 3 phosphate lyase (FBA2), EC 4.1.2.13
   D-Fructose 1-phosphate -> Dihydroxyacetone phosphate + D-Glyceraldehyde  (cytosol)
   Genes: ABAYE2088

3. L-fuculose 1-phosphate aldolase (FCLPA), EC 4.1.2.17
   L-Fuculose 1-phosphate <-> Dihydroxyacetone phosphate + L-Lactaldehyde  (cytosol)
   Genes: ABAYE3670

4. Phosphomannomutase (PMANM), EC 5.4.2.8
   D-Mannose 1-phosphate <-> D-Mannose 6-phosphate  (cytosol)
   Genes: ABAYE2928 or ABAYE3800

5. Mannose-6-phosphate isomerase (MAN6PI), EC 5.3.1.8
   D-Mannose 6-phosphate <-> D-Fructose 6-phosphate  (cytosol)

6. L-sorbosone dehydrogenase (SBDH)
   NADP+ + D-Sorbitol 6-phosphate <-> H+ + NADPH + Sorbose 1-phosphate  (cytosol)
   Genes: ABAYE0043 or ABAYE0109 or ABAYE0479 or ABAYE1356 or ABAYE2589 or ABAYE2607 or ABAYE2613 or ABAYE2618 or ABAYE2845 or ABAYE3187 or ABAYE3378

Genes: ABAYE1613, ABAYE2088, ABAYE2928, ABAYE3800, ABAYE0043, ABAYE0109, ABAYE0479, ABAYE1356, ABAYE2589, ABAYE2607, ABAYE2613, ABAYE2618, ABAYE2845, ABAYE3187, ABAYE3378, ABAYE3670